Vitamin B6 metabolism in Streptococcus sanguinis SK408
Subsystem of AGORA2 Streptococcus sanguinis SK408, a genome-scale metabolic model of Streptococcus sanguinis SK408, version 2.01. It holds 8 reactions and 9 genes.

1. Erythronate 4-phosphate (4per) dehydrogenase (PERD), EC 1.1.1.290
   4-Phospho-D-erythronate + NAD+ <=> H+ + NADH + 2-Oxo-3-hydroxy-4-phosphobutanoate  (cytosol)
   Genes: 888818.3.106_4.peg
   MetaNetX MNXR4160

2. O-Phospho-4-hydroxy-L-threonine:2-oxoglutarate aminotransferase (OHPBAT), EC 2.6.1.52
   L-glutamate + 2-Oxo-3-hydroxy-4-phosphobutanoate <=> 2-Oxoglutarate + O-Phospho-4-hydroxy-L-threonine  (cytosol)
   Genes: 888818.3.105.peg
   MetaNetX MNXR32039

3. 4-Hydroxy-L-threonine synthase (4HTHRS), EC 4.2.3.1
   H2O + O-Phospho-4-hydroxy-L-threonine => 4-Hydroxy-L-threonine + phosphate  (cytosol)
   Genes: WP_002917862.1 or HMPREF9391_RS03245
   MetaNetX MNXR239

4. Pyridoxamine Kinase (PYDAMK), EC 2.7.1.35
   ATP + Pyridoxamine => ADP + H+ + Pyridoxamine 5-phosphate  (cytosol)
   Genes: HMPREF9391_RS09490 or (WP_002909872.1 or HMPREF9391_RS07550)
   Rhea 25107; KEGG R02493; MetaNetX MNXR103357

5. Pyridoxamine 5-Phosphate Oxidase (PYAM5POr), EC 1.4.3.5
   H2O + O2 + Pyridoxamine 5-phosphate => Hydrogen peroxide + Ammonium + Pyridoxal 5-phosphate  (cytosol)
   Genes: WP_002917775.1
   MetaNetX MNXR84084

6. Pyridoxal Kinase (PYDXK), EC 2.7.1.35
   ATP + Pyridoxal => ADP + H+ + Pyridoxal 5-phosphate  (cytosol)
   Genes: 888818.3.402_11.peg
   Rhea 10227; KEGG R00174; MetaNetX MNXR103361

7. Pyridoxine Kinase (PYDXNK), EC 2.7.1.35
   ATP + Pyridoxine => ADP + H+ + Pyridoxine 5-phosphate  (cytosol)
   Genes: HMPREF9391_RS09490 or (WP_002909872.1 or HMPREF9391_RS07550)
   Rhea 25111; KEGG R01909; MetaNetX MNXR103362

8. pyridoxine 5-phosphate oxidase (anaerboic (PDX5PO2), EC 1.4.3.5
   NAD+ + Pyridoxine 5-phosphate => H+ + NADH + Pyridoxal 5-phosphate  (cytosol)

Genes: WP_002917862.1, HMPREF9391_RS03245, 888818.3.105.peg, 888818.3.106_4.peg, WP_002917775.1, HMPREF9391_RS09490, WP_002909872.1, HMPREF9391_RS07550, 888818.3.402_11.peg